AGORA2 Actinobacillus pleuropneumoniae S8: Miscellaneous
Organism: Actinobacillus pleuropneumoniae S8
12 reactions and 17 genes.

reaction | equation | compartment | EC | gene rule | PMID
ADP:alpha-D-aldose-1-phosphate adenylyltransferase | ADP + beta-L-Aldose 1-phosphate <-> ADP-aldose + phosphate | cytosol | - | WP_005618309.1 | -
Alcohol Dehydrogenase (Methanol) | methanol + NAD+ <-> formaldehyde + H+ + NADH | cytosol | 1.1.1.244 | WP_005603611.1 | -
Amide hydrolase | Amide + H2O <-> R total + Ammonium | cytosol | - | B838_RS0105690 or argE [WP_005597944.1] | -
cyclic 2,3-diphosphoglycerate synthase | 2,3-bisphosphonato-D-glycerate(5-) + ATP + H+ <-> ADP + Cyclic 2,3-bisphospho-D-glycerate + phosphate | cytosol | - | B838_RS0100605 or WP_005607742.1 | -
D-Glyceraldehyde 3-phosphate phosphatase | L-arginine + Glyceraldehyde 3-phosphate <-> H+ + L-N2-(2-Carboxyethyl)arginine + phosphate | cytosol | - | B838_RS0102935 or WP_005615698.1 | -
Carboxylic Acid Dissociation | CO2 + H2O <-> H+ + Bicarbonate | cytosol | 4.2.1.1 | B838_RS0101115 or can [WP_005597113.1] or B838_RS0107835 | -
Peptidylproline Cis-Trans-Isomerase | Peptidylproline-(Omega=0) <-> Peptidylproline-(Omega=180) | cytosol | 5.2.1.8 | WP_005600503.1 or WP_005617490.1 | -
alcohol:NAD+ oxidoreductase | 2-Hydroxymethylnaphthalene + NAD+ <-> 2-Naphthaldehyde + H+ + NADH | cytosol | - | B838_RS0106010 or B838_RS0101675 | -
alcohol:NAD+ oxidoreductase | 1-Hydroxymethylnaphthalene + NAD+ <-> 1-Naphthaldehyde + H+ + NADH | cytosol | - | B838_RS0106010 or B838_RS0101675 | -
primary_alcohol:NAD+ oxidoreductase | Primary alcohol + NAD+ <-> Aldehyde + H+ + NADH | cytosol | - | B838_RS0101675 or B838_RS0106010 | -
Peroxidase (Multiple Substrates) | Hydrogen peroxide + methanol -> formaldehyde + 2 H2O | cytosol | 1.11.1.21, 1.11.1.6, 1.11.1.7 | WP_012478468.1 or B838_RS0109100 | -
Secondary_alcohol:NAD+ oxidoreductase | Secondary alcohol + NAD+ <-> H+ + Ketone + NADH | cytosol | - | B838_RS0106010 or B838_RS0101675 | -

Genes: WP_005618309.1, WP_005603611.1, B838_RS0105690, argE, B838_RS0100605, WP_005607742.1, B838_RS0102935, WP_005615698.1, B838_RS0101115, can, B838_RS0107835, WP_005600503.1, WP_005617490.1, B838_RS0106010, B838_RS0101675, WP_012478468.1, B838_RS0109100